Squalene and cholesterol synthesis in Enterococcus faecalis B2802
Subsystem of AGORA2 Enterococcus faecalis B2802, a genome-scale metabolic model of Enterococcus faecalis B2802, version 2.01. It holds 5 reactions and 5 genes.

1. Hydroxymethylglutaryl CoA synthase (HMGCOAS), EC 2.3.3.10
   CoA + H+ + Hydroxymethylglutaryl-CoA ⇌ Acetoacetyl-CoA + Acetyl-CoA + H2O  (cytosol)
   Genes: SOM_RS09940

2. Mevalonate Kinase (ATP) Cytosol (MEVK1c)
   ATP + (R)-mevalonate → (R)-5-phosphonatomevalonate(3-) + ADP + H+  (cytosol)
   Genes: SOM_RS07560

3. Phosphomevalonate Kinase, Cytosol (PMEVKc)
   (R)-5-phosphonatomevalonate(3-) + ATP → (R)-5-Diphosphomevalonate + ADP  (cytosol)
   Genes: SOM_RS07550

4. Diphosphomevalonate Decarboxylase, Cytosol (DPMVDc)
   (R)-5-Diphosphomevalonate + ATP → ADP + CO2 + Isopentenyl diphosphate + phosphate  (cytosol)
   Genes: SOM_RS07555

5. Isopentenyl-Diphosphate D-Isomerase (IPDDI), EC 5.3.3.2
   Isopentenyl diphosphate ⇌ Dimethylallyl diphosphate  (cytosol)
   Genes: SOM_RS07545